Klebsiella_oxytoca_Metacyc (JunGeng/Microbiota-D3): TCA cycle I (prokaryotic)
Organism: Klebsiella oxytoca
8 reactions and 18 genes.

1. fumarase;fumarate hydratase;fumarase C;fumarase A;fumarase B, EC 4.2.1.2
   (S)-malate <-> fumarate + H2O  (system)
   Genes: WP_004851729.1 or WP_014229578.1 or WP_025105818.1 or WP_032748762.1 or WP_047723731.1

2. 2-ketoglutarate dehydrogenase;dihydrolipoamide dehydrogenase;2-oxoglutarate dehydrogenase
   2-oxoglutarate + coenzyme A + NAD+ -> CO2 + NADH + succinyl-CoA  (system)
   Genes: lpdA or WP_004130528.1 or WP_032748754.1

3. succinyl-CoA synthetase (ADP-forming);succinate-CoA ligase;Succinyl-CoA ligase;succinyl-CoA ligase, EC 6.2.1.5
   ATP + coenzyme A + succinate <-> ADP + phosphate + succinyl-CoA  (system)
   Genes: sucD or WP_004848923.1

4. malate:quinone oxidoreductase, EC 1.1.5.4
   ETR-Quinones + (S)-malate -> ETR-Quinols + oxaloacetate  (system)
   Genes: WP_025106713.1 or WP_047723734.1

5. citrate synthase, EC 2.3.3.16, 2.3.3.1
   acetyl-CoA + oxaloacetate + H2O -> citrate + coenzyme A + H+  (system)
   Genes: gltA or WP_014230079.1

6. citrate hydro-lyase;citrate dehydratase;citrate hydro-lyase (cis-aconitate-forming);aconitase;aconitate hydratase;Cytoplasmic aconitate hydratase
   citrate <-> cis-aconitate + H2O  (system)
   Genes: WP_025106504.1 or WP_025106987.1 or WP_047724130.1

7. D-threo-isocitrate hydro-lyase (cis-aconitate-forming);aconitate hydratase;aconitase
   cis-aconitate + H2O <-> D-threo-isocitrate  (system)
   Genes: WP_025106987.1

8. malate dehydrogenase;malate dehydrogenase (NAD-linked);malate dehydrogenase (NAD), EC 1.1.1.37
   (S)-malate + NAD+ <-> NADH + oxaloacetate + H+  (system)
   Genes: WP_032751499.1